# D-Amino acid metabolism - Bradyrhizobium sp. ORS 285
KEGG pathway bro00470
Organism: Bradyrhizobium sp. ORS 285 (Prokaryotes > Bacteria > Alphaproteobacteria > Bradyrhizobium)
Derived from the reference map by orthology, which does not show that the pathway is active here.
Class: Metabolism > Metabolism of other amino acids

Reactions:
* D-Ornithine <=> 5-Amino-2-oxopentanoic acid. D-Ornithine + 2-Oxo acid <=> 5-Amino-2-oxopentanoic acid + D-Amino acid (R02459, EC 2.6.1.21). Catalysed by D-alanine transaminase: BRAD285_6121.
* D-Arginine <=> 5-Guanidino-2-oxopentanoate. D-Arginine + 2-Oxo acid <=> 5-Guanidino-2-oxopentanoate + D-Amino acid (R02924, EC 2.6.1.21). Catalysed by D-alanine transaminase: BRAD285_6121.
* L-Alanine <=> D-Alanine (R00401, EC 5.1.1.1). Catalysed by alanine racemase: air (BRAD285_4045).
* D-Alanine <=> Pyruvate. D-Alanine + 2-Oxoglutarate <=> Pyruvate + D-Glutamate (R01148, EC 2.6.1.21). Catalysed by D-alanine transaminase: BRAD285_6121.
* D-Alanine => D-Alanyl-D-alanine. ATP + 2 D-Alanine <=> ADP + Orthophosphate + D-Alanyl-D-alanine (R01150, EC 6.3.2.4). Catalysed by D-alanine-D-alanine ligase: ddlB (BRAD285_5620), ddlA (BRAD285_4512).
* D-Alanine <=> Pyruvate. D-Amino acid + Pyruvate <=> 2-Oxo acid + D-Alanine (R01344, EC 2.6.1.21). Catalysed by D-alanine transaminase: BRAD285_6121.
* D-Glutamine => D-Glutamate. D-Glutamine + H2O <=> D-Glutamate + Ammonia (R01579, EC 3.5.1.2). Catalysed by glutaminase: glsA1 (BRAD285_2865); phosphoribosylformylglycinamidine synthase subunit PurQ / glutaminase: purQ (BRAD285_4550).
* D-Glutamate => UDP-N-acetylmuramoyl-L-alanyl-D-glutamate. ATP + UDP-N-acetylmuramoyl-L-alanine + D-Glutamate <=> ADP + Orthophosphate + UDP-N-acetylmuramoyl-L-alanyl-D-glutamate (R02783, EC 6.3.2.9). Catalysed by UDP-N-acetylmuramoylalanine--D-glutamate ligase: murD (BRAD285_5627).
* N-Acetyl-D-glutamate <=> N-Acetyl-L-glutamate (R13097, EC 5.1.1.25). Catalysed by L-Ala-D/L-Glu epimerase / N-acetyl-D-glutamate racemase: ycjG (BRAD285_2151).
* L-Glutamate <=> D-Glutamate (R00260, EC 5.1.1.3). Catalysed by glutamate racemase: murI (BRAD285_4527).
* D-Phenylalanine <=> Phenylpyruvate. D-Phenylalanine + 2-Oxoglutarate <=> Phenylpyruvate + D-Glutamate (R01582, EC 2.6.1.21). Catalysed by D-alanine transaminase: BRAD285_6121.
* LL-2,6-Diaminoheptanedioate <=> meso-2,6-Diaminoheptanedioate (R02735, EC 5.1.1.7). Catalysed by diaminopimelate epimerase: dapF (BRAD285_7262).
* meso-2,6-Diaminoheptanedioate => L-Lysine. meso-2,6-Diaminoheptanedioate <=> L-Lysine + CO2 (R00451, EC 4.1.1.20). Catalysed by diaminopimelate decarboxylase: lysA (BRAD285_6395).
* D-Lysine => 6-Amino-2-oxohexanoate. D-Lysine + 2-Oxo acid <=> 6-Amino-2-oxohexanoate + D-Amino acid (R02851, EC 2.6.1.21). Catalysed by D-alanine transaminase: BRAD285_6121.
